One subsystem of Nostoc-punctiforme (paromita98/RECONSTRUCTION-OF-GENOME-SCALE-METABOLIC-MODEL), a genome-scale metabolic model of Nostoc punctiforme: 18 reactions and 1 gene.

1. 3beta-Hydroxyandrost-5-en-17-one:NAD+ 3-oxidoreductase/delta5-delta-4 isomerase, EC 5.3.3.1
   NAD + DHA <=> H+ + NADH + Androstenedione  (cytosol)
   Genes: NC_010628_1_8072991_8071549

2. 3beta-Hydroxyandrost-5-en-17-one:NADP+ 3-oxidoreductase, EC 5.3.3.1
   NADP + DHA <=> H+ + NADPH + Androstenedione  (cytosol)
   Genes: NC_010628_1_8072991_8071549

3. Pregnenolone:NAD+ 3-oxidoreductase, EC 5.3.3.1
   NAD + Pregnenolone <=> H+ + NADH + Progesterone  (cytosol)
   Genes: NC_010628_1_8072991_8071549

4. Pregnenolone:NADP+ 3-oxidoreductase, EC 5.3.3.1
   NADP + Pregnenolone <=> H+ + NADPH + Progesterone  (cytosol)
   Genes: NC_010628_1_8072991_8071549

5. Testosterone delta5-delat4-isomerase, EC 5.3.3.1
   H+ + NADH + Testosterone <=> NAD + Androstenediol  (cytosol)
   Genes: NC_010628_1_8072991_8071549

6. Testosterone delta5-delat4-isomerase, EC 5.3.3.1
   H+ + NADPH + Testosterone <=> NADP + Androstenediol  (cytosol)
   Genes: NC_010628_1_8072991_8071549

7. 3-Oxo-delta5-steroid delta5-delat4-isomerase, EC 5.3.3.1
   3-Oxo-delta5-steroid <=> 3-Oxo-delta4-steroid  (cytosol)
   Genes: NC_010628_1_8072991_8071549

8. Cortisol delta5-delat4-isomerase, EC 5.3.3.1
   H+ + NADH + Cortisol <=> NAD + 11beta,17alpha,21-Trihydroxypregnenolone  (cytosol)
   Genes: NC_010628_1_8072991_8071549

9. Cortisol delta5-delat4-isomerase, EC 5.3.3.1
   H+ + NADPH + Cortisol <=> NADP + 11beta,17alpha,21-Trihydroxypregnenolone  (cytosol)
   Genes: NC_010628_1_8072991_8071549

10. 17alpha-Hydroxypregnenolone:NAD+ 3-oxidoreductase, EC 5.3.3.1
   NAD + 17alpha-Hydroxypregnenolone <=> H+ + NADH + 17alpha-Hydroxyprogesterone  (cytosol)
   Genes: NC_010628_1_8072991_8071549

11. 17alpha-Hydroxypregnenolone:NADP+ 3-oxidoreductase, EC 5.3.3.1
   NADP + 17alpha-Hydroxypregnenolone <=> H+ + NADPH + 17alpha-Hydroxyprogesterone  (cytosol)
   Genes: NC_010628_1_8072991_8071549

12. 21-Hydroxypregnenolone:NAD+ 3-oxidoreductase, EC 5.3.3.1
   NAD + 21-Hydroxypregnenolone <=> H+ + NADH + DOC  (cytosol)
   Genes: NC_010628_1_8072991_8071549

13. 21-Hydroxypregnenolone:NADP+ 3-oxidoreductase, EC 5.3.3.1
   NADP + 21-Hydroxypregnenolone <=> H+ + NADPH + DOC  (cytosol)
   Genes: NC_010628_1_8072991_8071549

14. 16alpha-Hydroxyandrost-4-ene-3,17-dione delta5-delat4-isomerase, EC 5.3.3.1
   H+ + NADH + 4-Androsten-16alpha-ol-3,17-dione <=> NAD + 16alpha-Hydroxydehydroepiandrosterone  (cytosol)
   Genes: NC_010628_1_8072991_8071549

15. 16alpha-Hydroxyandrost-4-ene-3,17-dione delta5-delat4-isomerase, EC 5.3.3.1
   H+ + NADPH + 4-Androsten-16alpha-ol-3,17-dione <=> NADP + 16alpha-Hydroxydehydroepiandrosterone  (cytosol)
   Genes: NC_010628_1_8072991_8071549

16. 11-Deoxycortisol delta5-delat4-isomerase, EC 5.3.3.1
   H+ + NADH + Cortodoxone <=> NAD + 17alpha,21-Dihydroxypregnenolone  (cytosol)
   Genes: NC_010628_1_8072991_8071549

17. 11-Deoxycortisol delta5-delat4-isomerase, EC 5.3.3.1
   H+ + NADPH + Cortodoxone <=> NADP + 17alpha,21-Dihydroxypregnenolone  (cytosol)
   Genes: NC_010628_1_8072991_8071549

18. Delta5-3-ketosteroid isomerase, EC 5.3.3.1
   Campesterol <=> Campest-4-en-3beta-ol  (cytosol)
   Genes: NC_010628_1_8072991_8071549

Subsystem: progesterone biosynthesis